One subsystem of AGORA2 Pseudomonas fluorescens A506, a genome-scale metabolic model of Pseudomonas fluorescens A506, version 2.01: 34 reactions and 45 genes.
Reactions are grouped by the subsystem they have in other AGORA2 strains.

- 1-Pyrroline-4-hydroxy-2-carboxylate + H2O + H+ ⇌ 2,5-Dioxopentanoate + Ammonium in the cytoplasm. 1-Pyrroline-4-hydroxy-2-carboxylate aminohydrolase (decyclizing) (EC 3.5.4.22), encoded by PFLA506_RS13970.
- trans-4-hydroxy-L-proline ⇌ cis-4-Hydroxy-D-proline in the cytoplasm. trans-4-Hydroxy-L-proline 2-epimerase (EC 5.1.1.8), encoded by PFLA506_RS13965.
- 5-Deoxyadenosine + H2O → 5-deoxyribose + Adenine in the cytoplasm. 5-deoxyadenosine nuclosidase, no gene assigned.
- trans-Aconitate + S-Adenosyl-L-methionine → E-3-carboxy-2-pentenedioate 6-methyl ester + S-Adenosyl-L-homocysteine in the cytoplasm. Trans-aconitate methyltransferase (EC 2.1.1.144), encoded by PFLA506_RS23690.
- N(2)-acetyl-L-ornithine + 2-Oxoglutarate ⇌ 2-acetamido-5-oxopentanoate + L-glutamate in the cytoplasm. acetylornithine transaminase (EC 2.6.1.11), encoded by PFLA506_RS24265 or PFLA506_RS12880 or PFLA506_RS08280.
- ATP + L-glutamate → ADP + L-Glutamate 5-phosphate in the cytoplasm. glutamate 5-kinase (EC 2.7.2.11), encoded by PFLA506_RS22040.
- L-Glutamate 5-phosphate + H+ + NADPH ⇌ L-Glutamate 5-semialdehyde + NADP+ + phosphate in the cytoplasm. Glutamate-5-semialdehyde dehydrogenase, reversible (EC 1.2.1.41), encoded by PFLA506_RS23330.
- N(2)-acetyl-L-ornithine + L-glutamate ⇌ N-acetyl-L-glutamate(2-) + Ornithine in the cytoplasm. ornithine transacetylase (EC 2.3.1.35), encoded by PFLA506_RS20940.
- N-acetyl-L-glutamate(2-) + ATP → N-acetyl-L-gamma-glutamyl phosphate(3-) + ADP in the cytoplasm. acetylglutamate kinase (EC 2.7.2.8), encoded by PFLA506_RS26045.
- Ornithine → Ammonium + L-proline in the cytoplasm. ornithine cyclodeaminase (EC 4.3.1.12), encoded by PFLA506_RS11030 or PFLA506_RS16550.
- NADP+ + L-proline ⇌ 1-Pyrroline-5-carboxylate + 2 H+ + NADPH in the cytoplasm. L-ProlineNADP+ 5-oxidoreductase (EC 1.5.1.2), encoded by PFLA506_RS25030.
- NAD+ + L-proline → 1-Pyrroline-5-carboxylate + 2 H+ + NADH in the cytoplasm. L-ProlineNAD+ 5-Oxidoreductase (EC 1.5.1.2, 1.5.99.8), encoded by PFLA506_RS25030.
- FAD + L-proline → 1-Pyrroline-5-carboxylate + FADH2 + H+ in the cytoplasm. Proline Dehydrogenase (EC 1.5.-.-, 1.5.99.8), encoded by PFLA506_RS02195.
- S-Adenosyl-L-methionine + H+ → S-Adenosylmethioninamine + CO2 in the cytoplasm. Adenosylmethionine Decarboxylase (EC 4.1.1.50), no gene assigned.
- Allophanate + H2O + 3 H+ → 2 CO2 + 2 Ammonium in the cytoplasm. allophanate hydrolase (EC 3.5.1.54), encoded by (PFLA506_RS20280 or PFLA506_RS07625) and (PFLA506_RS20275 or PFLA506_RS07630).
- 4-Guanidinobutanamide + H2O → 4-Guanidinobutanoate + Ammonium in the cytoplasm. amidase (EC 3.5.1.4), encoded by PFLA506_RS21530 or PFLA506_RS24215.
- H2O + 2-Phenylacetamide → Ammonium + phenylacetate in the cytoplasm. amidase (EC 3.5.1.4), encoded by PFLA506_RS24215 or PFLA506_RS21530.
- Acetamide + H2O → Acetate + Ammonium in the cytoplasm. amidase (EC 3.5.1.4), encoded by PFLA506_RS24215 or PFLA506_RS21530.
- Acrylamide + H2O → acrylate + Ammonium in the cytoplasm. amidase (EC 3.5.1.4), encoded by PFLA506_RS21530 or PFLA506_RS24215.
- L-arginine + H2O → L-citrulline + Ammonium in the cytoplasm. Arginine deiminase (EC 3.5.3.6), encoded by PFLA506_RS20700.
- L-arginine + H+ → agmatinium(2+) + CO2 in the cytoplasm. arginine decarboxylase (EC 4.1.1.19), encoded by PFLA506_RS02995.
- agmatinium(2+) + H2O → N-Carbamoylputrescine + Ammonium in the cytoplasm. Agmantine deiminase (EC 3.5.3.12), encoded by PFLA506_RS01430.
- L-arginine + Succinyl-CoA → CoA + H+ + N2-Succinyl-L-arginine in the cytoplasm. Arginine succinyltransferase (EC 2.3.1.109), encoded by PFLA506_RS20090.
- 2 H2O + 2 H+ + N2-Succinyl-L-arginine → CO2 + 2 Ammonium + N2-Succinyl-L-ornithine in the cytoplasm. Succinylarginine dihydrolase (EC 2.6.1.69), encoded by PFLA506_RS20080.
- 2-Oxoglutarate + N2-Succinyl-L-ornithine → L-glutamate + N2-Succinyl-L-glutamate 5-semialdehyde in the cytoplasm. Succinylornithine transaminase (EC 2.6.1.81), encoded by PFLA506_RS20100.
- H2O + NAD+ + N2-Succinyl-L-glutamate 5-semialdehyde → 2 H+ + NADH + N2-Succinyl-L-glutamate in the cytoplasm. Succinylglutamic semialdehyde dehydrogenase (EC 1.2.1.71), encoded by PFLA506_RS20085.
- H2O + N2-Succinyl-L-glutamate → L-glutamate + Succinate in the cytoplasm. Succinylglutamate desuccinylase (EC 3.5.1.96), encoded by PFLA506_RS20070.
- ATP + CO2 + Ammonium ⇌ ADP + Carbamoyl phosphate + 2 H+ in the cytoplasm. Carbamate kinase (EC 2.7.2.2), encoded by PFLA506_RS20710.
- 2-Oxoglutarate + erythro-4-hydroxy-L-glutamate(1-) → 4-hydroxy-2-oxoglutarate(2-) + L-glutamate in the cytoplasm. L-Erythro-4-Hydroxyglutamate:2-Oxoglutarate Aminotransferase (EC 2.6.1.1), encoded by PFLA506_RS09350 or PFLA506_RS09290 or PFLA506_RS18620 or PFLA506_RS14355 or PFLA506_RS22835 or PFLA506_RS19390 or PFLA506_RS11360.
- 4-hydroxy-2-oxoglutarate(2-) ⇌ glyoxylate + Pyruvate in the cytoplasm. 2-dehydro-3-deoxy-phosphogluconate aldolase (EC 4.1.2.14), encoded by PFLA506_RS20475 and PFLA506_RS20475.
- 5-Methylthioadenosine + H2O → 5-Methylthio-D-ribose + Adenine in the cytoplasm. methylthioadenosine nucleosidase (EC 3.2.2.16), no gene assigned.
- 5-Methylthio-5-deoxy-D-ribose 1-phosphate ⇌ 5-Methylthio-5-deoxy-D-ribulose 1-phosphate in the cytoplasm. 5-Methylthioribose-1-Phosphate Isomerase (EC 5.3.1.23), encoded by PFLA506_RS08365.
- trans-4-hydroxy-L-proline + FAD ⇌ L-1-Pyrroline-3-hydroxy-5-carboxylate + FADH2 + H+ in the cytoplasm. Proline dehydrogenase (trans-4-Hydroxy-L-proline) (EC 1.5.99.8), encoded by PFLA506_RS02195.
- H2O + 2 H+ + Urea → CO2 + 2 Ammonium in the cytoplasm. urease (EC 3.5.1.5), encoded by (PFLA506_RS02800 and PFLA506_RS02815 and PFLA506_RS02795) or (PFLA506_RS02725 and PFLA506_RS02720 and PFLA506_RS02820 and PFLA506_RS02715).

Subsystem: Arginine and proline metabolism